Starch and sucrose metabolism in an organism or community that the file does not name
Subsystem of ModelinRefCondition_anth_c (bgoli/cbmpy-dev), a genome-scale metabolic model of an organism or community that the file does not name. It holds 3 reactions.
The model file names no subsystems; reactions are grouped by the subsystem or pathway that their identifiers have in BiGG, VMH, KEGG or MetaCyc, so a group may be only a fragment of its pathway.

1. glucosylglycerol-phosphate synthase, EC 2.4.1.213
   Glycerol 3-phosphate + ADPglucose => ADP + H+ + 2-(beta-D-Glucosyl)-sn-glycerol 3-phosphate  (cytosol)

2. glucosylglycerol 3-phosphatase, EC 3.1.3.69
   H2O + 2-(beta-D-Glucosyl)-sn-glycerol 3-phosphate => Phosphate + 2-(beta-D-Glucosyl)-sn-glycerol  (cytosol)

3. alpha-glucosidase, EC 3.2.1.20
   H2O + Maltose => 2 D-Glucose  (cytosol)